EMBL GEMs Campylobacter ureolyticus RIGS 9880: Methionine Metabolism
Organism: Campylobacter ureolyticus RIGS 9880
16 reactions and 7 genes.
The model file names no subsystems; reactions are grouped by the subsystem or pathway that their identifiers have in BiGG, VMH, KEGG or MetaCyc, so a group may be only a fragment of its pathway.

- S-Adenosyl-L-homocysteine + H2O → Adenine + S-Ribosyl-L-homocysteine in the cytosol. S-adenosylhomocysteine nucleosidase (EC 3.2.2.9), encoded by WP_050334207.1.
- S-Ribosyl-L-homocysteine → 4,5-dihydroxy-2,3-pentanedione + L-Homocysteine in the cytosol. S-ribosylhomocysteine cleavage enzyme (EC 4.4.1.21), encoded by WP_050335664.1.
- 4,5-dihydroxy-2,3-pentanedione → H2O + 4-hydroxy-5-methyl-3(2H)-furanone in the cytosol. 4,5-dihydroxy-2,3-pentanedione cyclization (spontaneous), spontaneous (no gene).
- 5-Methyltetrahydrofolate + L-Homocysteine → H+ + L-Methionine + 5,6,7,8-Tetrahydrofolate in the cytosol. Methionine synthase (EC 2.1.1.13), encoded by WP_050333677.1.
- ATP + H2O + L-Methionine → S-Adenosyl-L-methionine + Phosphate + Diphosphate in the cytosol. Methionine adenosyltransferase (EC 2.5.1.6), encoded by WP_050335095.1.
- Hydrogen peroxide + L-Methionine → H2O + L-Methionine Sulfoxide in the cytosol. Methionine oxidation (spontaneous), spontaneous (no gene).
- L-Methionine Sulfoxide + Reduced thioredoxin → H2O + L-Methionine + Oxidized thioredoxin in the cytosol. L-methionine-S-oxide reductase (EC 1.8.4.14), encoded by WP_050333383.1.
- Hydrogen peroxide + L-Methionine → H2O + L-methionine-R-sulfoxide in the cytosol. Methionine oxidation 2 (spontaneous), spontaneous (no gene).
- L-methionine-R-sulfoxide + Reduced thioredoxin → H2O + L-Methionine + Oxidized thioredoxin in the cytosol. L-methionine-R-sulfoxide reductase (EC 1.8.4.14), encoded by WP_050333383.1.
- 5-Methyltetrahydrofolate + L-Homocysteine → L-Methionine + 5,6,7,8-Tetrahydrofolate in the cytosol. METS (EC 2.1.1.13), encoded by WP_050333677.1.
- Acetyl-CoA + L-Homoserine ⇌ CoA + O Acetyl L homoserine in the cytosol. Homoserine O trans acetylase (EC 2.3.1.31), encoded by metX [WP_018712466_1] or WP_050335185.1.
- Hydrogen sulfide + O Acetyl L homoserine → Acetate + H+ + L-Homocysteine in the cytosol. O acetylhomoserine  thiol  lyase (EC 2.5.1.49), encoded by WP_050335185.1.
- L-Homoserine + Succinyl-CoA → CoA + O-Succinyl-L-homoserine in the cytosol. Homoserine O-succinyltransferase (EC 2.3.1.46), no gene assigned.
- L-Cysteine + O-Succinyl-L-homoserine → L-Cystathionine + H+ + Succinate in the cytosol. O-succinylhomoserine lyase (L-cysteine) (EC 2.5.1.48), encoded by WP_050335185.1.
- L-Cystathionine + H2O → L-Homocysteine + Ammonium + Pyruvate in the cytosol. Cystathionine b-lyase (EC 4.4.1.8), encoded by WP_050335185.1.
- Hydrogen sulfide + O-Succinyl-L-homoserine → H+ + L-Homocysteine + Succinate in the cytosol. O-succinylhomoserine lyase (H2S) (EC 2.5.1.48), encoded by WP_050335185.1.

Genes: WP_050334207.1, WP_050335185.1, metX, WP_050335095.1, WP_050333677.1, WP_050333383.1, WP_050335664.1